Pathway: Citrate cycle (TCA cycle) - Providencia stuartii ATCC 33672
KEGG pathway psx00020
Organism: Providencia stuartii ATCC 33672 (Prokaryotes > Bacteria > Enterobacteria > Providencia)
Derived from the reference map by orthology, which does not show that the pathway is active here.
Class: Metabolism > Carbohydrate metabolism

The citrate cycle (TCA cycle, Krebs cycle) is an important aerobic pathway for the final steps of the oxidation of carbohydrates and fatty acids. The cycle starts with acetyl-CoA, the activated form of acetate, derived from glycolysis and pyruvate oxidation for carbohydrates and from beta oxidation of fatty acids. The two-carbon acetyl group in acetyl-CoA is transferred to the four-carbon compound of oxaloacetate to form the six-carbon compound of citrate. In a series of reactions two carbons in citrate are oxidized to CO2 and the reaction pathway supplies NADH for use in the oxidative phosphorylation and other metabolic processes. The pathway also supplies important precursor metabolites including 2-oxoglutarate. At the end of the cycle the remaining four-carbon part is transformed back to oxaloacetate. According to the genome sequence data, many organisms seem to lack genes for the full cycle, but contain genes for specific segments.

Citrate cycle (TCA cycle, Krebs cycle) (module M00009, complete in this genome):
(1) Acetyl-CoA + Oxaloacetate <=> Citrate. Citrate + CoA <=> Acetyl-CoA + H2O + Oxaloacetate (R00351, EC 2.3.3.1, 2.3.3.5). Catalysed by citrate synthase: gltA (DR96_2204); 2-methylcitrate synthase: DR96_3850.
(2) Citrate <=> Isocitrate. Citrate <=> cis-Aconitate + H2O (R01325, EC 4.2.1.3). Catalysed by aconitate hydratase: acnA (DR96_3236); aconitate hydratase 2 / 2-methylisocitrate dehydratase: acnB (DR96_3908). Then: Isocitrate <=> cis-Aconitate + H2O (R01900, EC 4.2.1.3). Catalysed by aconitate hydratase: acnA; aconitate hydratase 2 / 2-methylisocitrate dehydratase: acnB. Alternatively: Citrate <=> Isocitrate (R01324, EC 4.2.1.3). Catalysed by aconitate hydratase: acnA; aconitate hydratase 2 / 2-methylisocitrate dehydratase: acnB.
(3) Isocitrate => 2-Oxoglutarate. Isocitrate + NADP+ <=> Oxalosuccinate + NADPH + H+ (R01899, EC 1.1.1.42). Catalysed by isocitrate dehydrogenase: icd (DR96_3454). Then: Oxalosuccinate <=> 2-Oxoglutarate + CO2 (R00268, EC 1.1.1.42). Catalysed by isocitrate dehydrogenase: icd. Alternatively: Isocitrate + NADP+ <=> 2-Oxoglutarate + CO2 + NADPH + H+ (R00267, EC 1.1.1.42). Catalysed by isocitrate dehydrogenase: icd.
(4) 2-Oxoglutarate + Enzyme N6-(lipoyl)lysine => [Dihydrolipoyllysine-residue succinyltransferase] S-succinyldihydrolipoyllysine. 2-Oxoglutarate + Thiamin diphosphate <=> 3-Carboxy-1-hydroxypropyl-ThPP + CO2 (R00621, EC 1.2.4.2). Catalysed by 2-oxoglutarate dehydrogenase E1 component: sucA (DR96_2209). Then: 3-Carboxy-1-hydroxypropyl-ThPP + Enzyme N6-(lipoyl)lysine <=> [Dihydrolipoyllysine-residue succinyltransferase] S-succinyldihydrolipoyllysine + Thiamin diphosphate (R03316, EC 1.2.4.2). Catalysed by 2-oxoglutarate dehydrogenase E1 component: sucA. Alternatively: 2-Oxoglutarate + Enzyme N6-(lipoyl)lysine <=> [Dihydrolipoyllysine-residue succinyltransferase] S-succinyldihydrolipoyllysine + CO2 (R01700, EC 1.2.4.2). Catalysed by 2-oxoglutarate dehydrogenase E1 component: sucA.
(5) [Dihydrolipoyllysine-residue succinyltransferase] S-succinyldihydrolipoyllysine <=> Succinyl-CoA + Enzyme N6-(dihydrolipoyl)lysine. Succinyl-CoA + Enzyme N6-(dihydrolipoyl)lysine <=> CoA + [Dihydrolipoyllysine-residue succinyltransferase] S-succinyldihydrolipoyllysine (R02570, EC 2.3.1.61). Catalysed by 2-oxoglutarate dehydrogenase E2 component (dihydrolipoamide succinyltransferase): sucB (DR96_2210).
(6) Enzyme N6-(dihydrolipoyl)lysine <=> Enzyme N6-(lipoyl)lysine. Enzyme N6-(dihydrolipoyl)lysine + NAD+ <=> Enzyme N6-(lipoyl)lysine + NADH + H+ (R07618, EC 1.8.1.4). Catalysed by dihydrolipoyl dehydrogenase: lpdA (DR96_3910).
(7) Succinyl-CoA <=> Succinate. ATP + Succinate + CoA <=> ADP + Orthophosphate + Succinyl-CoA (R00405, EC 6.2.1.5). Catalysed by succinyl-CoA synthetase alpha subunit: sucD (DR96_2212); succinyl-CoA synthetase beta subunit: sucC (DR96_2211).
(8) Succinate <=> Fumarate. Quinone + Succinate <=> Hydroquinone + Fumarate (R02164, EC 1.3.5.1). Catalysed by succinate dehydrogenase flavoprotein subunit: sdhA (DR96_2207); succinate dehydrogenase iron-sulfur subunit: sdhB (DR96_2208); succinate dehydrogenase cytochrome b subunit: sdhC (DR96_2205); succinate dehydrogenase membrane anchor subunit: sdhD (DR96_2206); succinate dehydrogenase flavoprotein subunit: frdA (DR96_545); succinate dehydrogenase iron-sulfur subunit: frdB (DR96_546); succinate dehydrogenase subunit C: frdC (DR96_547); succinate dehydrogenase subunit D: frdD (DR96_548).
(9) Fumarate <=> (S)-Malate. (S)-Malate <=> Fumarate + H2O (R01082, EC 4.2.1.2). Catalysed by fumarate hydratase, class I: fumB (DR96_598); fumarate hydratase, class II: fumC (DR96_3212), fumC (DR96_3561).
(10) (S)-Malate => Oxaloacetate. (S)-Malate + NAD+ <=> Oxaloacetate + NADH + H+ (R00342, EC 1.1.1.37). Catalysed by malate dehydrogenase: mdh (DR96_759). Alternatively: (S)-Malate + Quinone <=> Oxaloacetate + Hydroquinone (R00361, EC 1.1.5.4). Catalysed by malate dehydrogenase (quinone): mqo (DR96_777).

Pyruvate oxidation, pyruvate => acetyl-CoA (module M00307, complete in this genome):
(1) Pyruvate + Thiamin diphosphate => 2-(alpha-Hydroxyethyl)thiamine diphosphate. Pyruvate + Thiamin diphosphate <=> 2-(alpha-Hydroxyethyl)thiamine diphosphate + CO2 (R00014, EC 1.2.4.1). Catalysed by pyruvate dehydrogenase E1 component: aceE (DR96_3912).
(2) 2-(alpha-Hydroxyethyl)thiamine diphosphate + Enzyme N6-(lipoyl)lysine <=> [Dihydrolipoyllysine-residue acetyltransferase] S-acetyldihydrolipoyllysine + Thiamin diphosphate (R03270, EC 1.2.4.1). Catalysed by pyruvate dehydrogenase E1 component: aceE.
(3) [Dihydrolipoyllysine-residue acetyltransferase] S-acetyldihydrolipoyllysine <=> Acetyl-CoA + Enzyme N6-(dihydrolipoyl)lysine. Acetyl-CoA + Enzyme N6-(dihydrolipoyl)lysine <=> CoA + [Dihydrolipoyllysine-residue acetyltransferase] S-acetyldihydrolipoyllysine (R02569, EC 2.3.1.12). Catalysed by pyruvate dehydrogenase E2 component (dihydrolipoyllysine-residue acetyltransferase): aceF (DR96_3911).
Alternative to steps 1-3: Pyruvate => Acetyl-CoA. Pyruvate + CoA + NAD+ <=> Acetyl-CoA + CO2 + NADH + H+ (R00209, EC 1.2.1.104). Catalysed by pyruvate dehydrogenase E1 component: aceE; dihydrolipoyl dehydrogenase: lpdA; pyruvate dehydrogenase E2 component (dihydrolipoyllysine-residue acetyltransferase): aceF.
(4) Enzyme N6-(dihydrolipoyl)lysine <=> Enzyme N6-(lipoyl)lysine. Reaction R07618 (lpdA), as in step 6 of module M00009.

Further reactions:
Oxaloacetate => Phosphoenolpyruvate. ATP + Oxaloacetate <=> ADP + Phosphoenolpyruvate + CO2 (R00341, EC 4.1.1.49). Catalysed by phosphoenolpyruvate carboxykinase (ATP): pckA (DR96_1192).

Modules complete in this genome:
Citrate cycle, first carbon oxidation, oxaloacetate => 2-oxoglutarate (M00010)
Citrate cycle, second carbon oxidation, 2-oxoglutarate => oxaloacetate (M00011)
Gluconeogenesis, oxaloacetate => fructose-6P (M00003)
Citrate cycle (TCA cycle, Krebs cycle) (M00009)
Pyruvate oxidation, pyruvate => acetyl-CoA (M00307)
Methylcitrate cycle (M00982)
